Cardiolipin Biosynthesis CL(10:0/14:1(11Z)/18:1(11Z)/22:1(9Z)) (SMP0003600, PW004398)

Organism: Saccharomyces cerevisiae
Category: Metabolic

Steps:
1. Hydrogen Ion + Glycerone phosphate + NADPH => NADP + Glycerol 3-phosphate
2. (2E)-Hexadecenoyl-CoA + Glycerol 3-phosphate => Coenzyme A + 1-palmitoylglycerol 3-phosphate; catalyst: Glycerol-3-phosphate O-acyltransferase (GPT2, SCT1)
3. Palmityl-CoA + 1-palmitoylglycerol 3-phosphate => Coenzyme A + PA(10:0/14:1(11Z)); catalyst: oleoyl-CoA: lysophosphatidate acyltransferase (LOA1, ALE1, TGL4, SLC1, TGL5)
4. Transport: PA(10:0/14:1(11Z)) [Endoplasmic Reticulum] => PA(10:0/14:1(11Z)) [Mitochondrial Outer Membrane]; transporter: ERMES COMPLEX (MMM1, MDM12, MDM10, MDM34)
5. Transport: PA(10:0/14:1(11Z)) [Mitochondrial Outer Membrane] => PA(10:0/14:1(11Z)) [Inner Membrane]; transporter: Ups1/Mdm35p heterodimer (UPS1, MDM35)
6. Cytidine triphosphate + Hydrogen Ion + PA(10:0/14:1(11Z)) => CDP-DG(10:0/14:1(11Z)) + Pyrophosphate; catalyst: Phosphatidate cytidylyltransferase (CDS1, TAM41); EC 2.7.7.41
7. CDP-DG(10:0/14:1(11Z)) + Glycerol 3-phosphate => Cytidine monophosphate + PGP(16:0/16:0) + Hydrogen Ion; catalyst: CDP-diacylglycerol--glycerol-3-phosphate 3-phosphatidyltransferase (PGS1); EC 2.7.8.5
8. Water + PGP(16:0/16:0) => PG(16:0/16:0) + Phosphate; catalyst: Phosphatidylglycerophosphatase GEP4, mitochondrial (GEP4); EC 3.1.3.27
9. CDP-DG(18:1(11Z)/22:1(9Z)) + PG(16:0/16:0) => Cytidine monophosphate + CL(10:0/14:1(11Z)/18:1(11Z)/22:1(9Z)) + Hydrogen Ion; catalyst: Cardiolipin synthase (CMP-forming) (CRD1); EC 2.7.8.41
10. CL(10:0/14:1(11Z)/18:1(11Z)/22:1(9Z)) => CL(10:0/14:1(11Z)/18:1(11Z)/22:1(9Z)) (the change is not specified)
11. CL(10:0/14:1(11Z)/18:1(11Z)/22:1(9Z)) => 1-MLCL(0:0/16:0/16:0/16:0); catalyst: lipase Cldp1 (CENPK1137D_3078)
12. 1-MLCL(0:0/16:0/16:0/16:0) => 2-MLCL(16:0/16:0/16:0/0:0)
13. 2-MLCL(16:0/16:0/16:0/0:0) => 2-MLCL(16:0/16:0/16:0/0:0) (the change is not specified)
14. 2-MLCL(16:0/16:0/16:0/0:0) => CL(10:0/14:1(11Z)/18:1(11Z)/22:1(9Z)); catalyst: transacylase Taz1p (CENPK1137D_1833)

Proteins:
Glycerol-3-phosphate O-acyltransferase 2 (GPT2, P36148); Glycerol-3-phosphate O-acyltransferase 1 (SCT1, P32784); acyl-CoA:lyso-phospholipid acyltransferase (ALE1, Q08548); Probable 1-acyl-sn-glycerol-3-phosphate acyltransferase (SLC1, P33333); Lipase 4 (TGL4, P36165); Lysophosphatidic acid:oleoyl-CoA acyltransferase 1 (LOA1, Q06508); Lipase 5 (TGL5, Q12043); CDP-diacylglycerol--glycerol-3-phosphate 3-phosphatidyltransferase (PGS1, P25578); Phosphatidate cytidylyltransferase, mitochondrial (TAM41, P53230); Phosphatidylglycerophosphatase GEP4, mitochondrial (GEP4, P38812); Protein UPS1, mitochondrial (UPS1, Q05776); Mitochondrial distribution and morphology protein 34 (MDM34, P53083); Phosphatidate cytidylyltransferase (CDS1, P38221); Mitochondrial distribution and morphology protein 35 (MDM35, O60200); Maintenance of mitochondrial morphology protein 1 (MMM1, P41800); Mitochondrial distribution and morphology protein 10 (MDM10, P18409); Mitochondrial distribution and morphology protein 12 (MDM12, Q92328); Cardiolipin synthase (CMP-forming) (CRD1, Q07560); lipase Cldp1 (CENPK1137D_3078, N1P9W4); transacylase Taz1p (CENPK1137D_1833, N1NWI7)

Metabolites:
(2E)-Hexadecenoyl-CoA; 1-MLCL(0:0/16:0/16:0/16:0); 1-palmitoylglycerol 3-phosphate; 2-MLCL(16:0/16:0/16:0/0:0); CDP-DG(10:0/14:1(11Z)); CDP-DG(18:1(11Z)/22:1(9Z)); CL(10:0/14:1(11Z)/18:1(11Z)/22:1(9Z)); Coenzyme A; Cytidine monophosphate; Cytidine triphosphate; Glycerol 3-phosphate; Glycerone phosphate; Hydrogen Ion; NADP; NADPH; PA(10:0/14:1(11Z)); PG(16:0/16:0); PGP(16:0/16:0); Palmityl-CoA; Phosphate; Pyrophosphate; Water

Description:
The biosynthesis of cardiolipin (CL) begins in the endoplasmic reticulum. Glycerone phosphate interacts with an NADPH resulting in the release of NADP and glycerol 3-phosphate. Glycerol 3-phosphate reacts with glycerol-3-phosphate O-acyltransferase resulting in the release of 1-acyl-sn-glycerol 3-phosphate (lysophosphatidic acid or LysoPA). The resulting compound reacts with an acyl-CoA via lysophosphatidate acyltransferase, resulting in the release of a phosphatidic acid (PA or 1,2-diacyl-sn-glycerol 3-phosphate). Phosphatidic acid is transported to the mitochondrial outer membrane. Once in, it gets transported into the mitochondrial inner membrane. The phosphatidic acid reacts with cytidine triphosphate through a phosphatidate cytidyltransferase resulting in the release of a CDP-diacylglycerol (CDP-DG). The resulting compound reacts with a glycerol 3-phosphate through a CDP-diacylglycerol-glycerol-3-phosphate 3-phosphatidyltransferase resulting in the release of cytidine monophosphate and phosphatidylglycerophosphate (PGP). PGP reacts with phosphatidylglycerophosphatase GEP4 resulting in the release of phosphatidylglycerol (PG). PG reacts with a CDP-DG through a cardiolipin synthase resulting in the release of CL and cytidine monophosphate. Cardiolipin remodelling begins with the removal of an acyl chain to form 1-monolysocardiolipin (1-MLCL) via the lipase Cld1p. This is followed by the enzyme Taz1p transferring an acyl chain from a phospholipid (e.g. phosphatidylcholine) to reform cardiolipin.